One subsystem of . (ModelSEED/MicrobiomeNotebooks), a genome-scale metabolic model of Faecalibacterium prausnitzii: 5 reactions and 2 genes.
The model file names no subsystems; reactions are grouped by the subsystem or pathway that their identifiers have in BiGG, VMH, KEGG or MetaCyc, so a group may be only a fragment of its pathway.

reaction | equation | compartment | EC | gene rule | PMID
L-lysine carboxy-lyase (cadaverine-forming) | L-Lysine + H+ -> CO2 + Cadaverine | cytosol | 4.1.1.18 | FNMBCG_06740 | -
6-Amino-2-oxohexanoate cyclation | 2-Oxo-6-aminocaproate -> H2O + H+ + delta1-Piperideine-2-carboxylate | cytosol | - | - | -
N6-(L-1,3-Dicarboxypropyl)-L-lysine:NADP+ oxidoreductase (L-lysine-forming) | NADPH + 2-Oxoglutarate + L-Lysine + H+ -> H2O + NADP + Saccharopine | cytosol | 1.5.1.8 | - | -
N6-(L-1,3-Dicarboxypropyl)-L-lysine:NAD+ oxidoreductase | H2O + NAD + Saccharopine <-> NADH + L-Glutamate + H+ + 2-Aminoadipate 6-semialdehyde | cytosol | 1.5.1.9 | FNMBCG_03990 | -
L-2-Aminoadipate-6-semialdehyde:NAD+ 6-oxidoreductase | H2O + NAD + 2-Aminoadipate 6-semialdehyde -> NADH + 2 H+ + L-2-Aminoadipate | cytosol | 1.2.1.31 | - | -

Subsystem: Lysine degradation